Organism: Escherichia coli (strain ATCC 8739 / DSM 1576 / Crooks)
Category: Metabolite Pathway / Metabolic

Summary:
Phospholipids are membrane components in E. coli. The major phospholipids of E. coli are phosphatidylethanolamine, phosphatidylglycerol, and cardiolipin. All phospholipids contain sn-glycerol-3-phosphate esterified with fatty acids at the sn-1 and sn-2 positions. The reaction starts from a glycerone phosphate (dihydroxyacetone phosphate) produced in glycolysis. The glycerone phosphate is transformed into an sn-glycerol 3-phosphate (glycerol 3 phosphate) by NADPH-driven glycerol-3-phosphate dehydrogenase. sn-Glycerol 3-phosphate is transformed to a 1-acyl-sn-glycerol 3-phosphate (lysophosphatidic acid). This can be achieved by an sn-glycerol-3-phosphate acyltransferase that interacts either with a long-chain acyl-CoA or with an acyl-[acp]. The 1-acyl-sn-glycerol 3-phosphate is transformed into a 1,2-diacyl-sn-glycerol 3-phosphate (phosphatidic acid) through a 1-acylglycerol-3-phosphate O-acyltransferase. This compound is then converted into a CPD-diacylglycerol through a CTP phosphatidate cytididyltransferase. CPD-diacylglycerol can be transformed either into an L-1-phosphatidylserine or an L-1-phosphatidylglycerol-phosphate through a phosphatidylserine synthase or a phosphatidylglycerophosphate synthase, respectively. The L-1-phosphatidylserine transforms into L-1-phosphatidylethanolamine through a phosphatidylserine decarboxylase. On the other hand, L-1-phosphatidylglycerol-phosphate gets transformed into an L-1-phosphatidyl-glycerol through a phosphatidylglycerophosphatase. These 2 products combine to produce a cardiolipin and an ethanolamine. The L-1 phosphatidyl-glycerol can also interact with cardiolipin synthase resulting in a glycerol and a cardiolipin.

References:
PMID 8041620, PMID 9278503, PMID 16738553, PMID 10074094, PMID 6251087, PMID 6997313, PMID 1557036, PMID 2995358, PMID 2002065, PMID 9205837, PMID 3042771, PMID 7610040, PMID 3003065, PMID 8195097, PMID 9097040, PMID 2846511, PMID 8940025

Pathway: Cardiolipin Biosynthesis CL(17:0/17:0/17:0/17:0) (SMP0668765)